One subsystem of iFF708 (Sophlechim/Modelagem-in-silico-de-plataformas-microbianas-em-escala-gen-mica), a genome-scale metabolic model of Saccharomyces cerevisiae S288C: 9 reactions and 9 genes.

- malate_C4H6O5 + NADP(+)_C21H28N7O17P3 → CO2_CO2 + NADPH_C21H30N7O17P3 + pyruvate_C3H4O3 in the mitochondrion. NAD-dependent malic enzyme, mitochondrial (EC 1.1.1.38), encoded by MAE1 [YKL029C].
- beta-D-fructofuranose 1,6-bisphosphate_C6H14O12P2 → phosphate_H3O4P + beta-D-fructofuranose 6-phosphate_C6H13O9P in the cytosol. Fructose-1,6-bisphosphatase (EC 3.1.3.11), encoded by FBP1 [YLR377C].
- isocitrate_C6H8O7 → succinate_C4H6O4 + glyoxylate_C2H2O3 in the cytosol. Isocitrate lyase (EC 4.1.3.1), encoded by ICL1 [YER065C].
- acetyl-CoA_C23H38N7O17P3S + glyoxylate_C2H2O3 → malate_C4H6O5 + coenzyme A_C21H36N7O16P3S in the cytosol. Malate synthase 1, glyoxysomal (EC 2.3.3.9), encoded by MLS1 [YNL117W].
- acetyl-CoA_C23H38N7O17P3S + glyoxylate_C2H2O3 → malate_C4H6O5 + coenzyme A_C21H36N7O16P3S in the cytosol. Malate synthase 2, glyoxysomal (EC 2.3.3.9), encoded by DAL7 [YIR031C].
- isocitrate_C6H8O7 → succinate_C4H6O4 + glyoxylate_C2H2O3 in the cytosol. Mitochondrial 2-methylisocitrate lyase (EC 4.1.3.30), encoded by ICL2 [YPR006C].
- pyruvate_C3H4O3 + ATP_C10H16N5O13P3 + CO2_CO2 → phosphate_H3O4P + oxaloacetate_C4H4O5 + ADP_C10H15N5O10P2 in the cytosol. Pyruvate carboxylase 2 (EC 6.4.1.1), encoded by PYC2 [YBR218C].
- oxaloacetate_C4H4O5 + ATP_C10H16N5O13P3 → phosphoenolpyruvate_C3H5O6P + ADP_C10H15N5O10P2 + CO2_CO2 in the cytosol. Phosphoenolpyruvate carboxykinase [ATP] (EC 4.1.1.49), encoded by PCK1 [YKR097W].
- pyruvate_C3H4O3 + ATP_C10H16N5O13P3 + CO2_CO2 → phosphate_H3O4P + oxaloacetate_C4H4O5 + ADP_C10H15N5O10P2 in the cytosol. Pyruvate carboxylase 1 (EC 6.4.1.1), encoded by PYC1 [YGL062W].

Genes: MAE1, MLS1, DAL7, FBP1, ICL1, ICL2, PYC2, PYC1, PCK1

Subsystem: Anaplerotic reactions